One subsystem of AGORA2 Staphylococcus aureus subsp aureus MRSA177, a genome-scale metabolic model of Staphylococcus aureus subsp aureus MRSA177, version 2.01: 6 reactions and 4 genes.

- L-3-Cyanoalanine + L-glutamate + H+ ⇌ gamma-Glutamyl-beta-cyanoalanine + H2O in the cytosol. (5-Glutamyl)-peptide:amino-acid 5-glutamyltransferase (EC 2.3.2.2), encoded by HMPREF9529_RS14840.
- L-3-Cyanoalanine + L-glutamate + 2 H+ → gamma-Glutamyl-3-aminopropiononitrile + CO2 + H2O in the cytosol. (5-Glutamyl)-peptide:amino-acid 5-glutamyltransferase (EC 2.3.2.2), encoded by HMPREF9529_RS14840.
- L-cysteinylglycine + H2O → L-cysteine + Glycine in the cytosol. Alanyl Aminopeptidase (Cys-Gly) (EC 3.4.11.1, 3.4.11.2, 3.4.11.23, 3.4.13.-, 3.4.13.18), encoded by HMPREF9529_RS14070 or HMPREF9529_RS11405 or HMPREF9529_RS06800.
- ATP + L-cysteine + L-glutamate → ADP + gamma-L-Glutamyl-L-cysteine + H+ + phosphate in the cytosol. Gamma-Glutamylcysteine Synthetase (EC 6.3.2.2), no gene assigned.
- ATP + gamma-L-Glutamyl-L-cysteine + Glycine → ADP + Reduced glutathione + H+ + phosphate in the cytosol. Glutathione Synthetase (EC 6.3.2.3), no gene assigned.
- L-cysteinylglycine + L-glutamate → Reduced glutathione + H2O in the cytosol. Gamma-glutamyltransferase (EC 2.3.2.2), encoded by HMPREF9529_RS14840.

Genes: HMPREF9529_RS14840, HMPREF9529_RS14070, HMPREF9529_RS11405, HMPREF9529_RS06800

Subsystem: Glutathione metabolism